Nitrogen metabolism in an organism or community that the file does not name
Subsystem of p_simiae_model_glucose_min (gestrellaa/p_simiae_modeling), a genome-scale metabolic model of an organism or community that the file does not name. It holds 7 reactions and 7 genes.
The model file names no subsystems; reactions are grouped by the subsystem or pathway that their identifiers have in BiGG, VMH, KEGG or MetaCyc, so a group may be only a fragment of its pathway.

- 3 NADH + 5 H+ + Nitrite → 2 H2O + 3 NAD + NH3 in the cytosol. ammonium-hydroxide:NADP+ oxidoreductase (EC 1.7.1.15, 1.6.6.-, 1.7.1.4), encoded by gene-AC1VVY_RS15695 and gene-AC1VVY_RS15700.
- H+ + H2CO3 ⇌ H2O + CO2 in the cytosol. carbonate hydro-lyase (carbon-dioxide-forming) (EC 4.2.1.1), encoded by (gene-AC1VVY_RS08240 and gene-AC1VVY_RS01170) or (gene-AC1VVY_RS08240 and gene-AC1VVY_RS04215 and gene-AC1VVY_RS01170).
- NADH + 2 O2 + 2 NO → NAD + H+ + 2 Nitrate in the cytosol. nitric oxide, NAD(P)H2:oxygen oxidoreductase (EC 1.14.12.17), encoded by gene-AC1VVY_RS24330.
- NADPH + 2 O2 + 2 NO → NADP + H+ + 2 Nitrate in the cytosol. nitric oxide, NADPH2:oxygen oxidoreductase (EC 1.14.12.17), encoded by gene-AC1VVY_RS24330.
- 3 NADPH + 5 H+ + Nitrite → 2 H2O + 3 NADP + NH3 in the cytosol. Nitrite reductase (NAD(P)H) (EC 1.7.1.4), encoded by gene-AC1VVY_RS15695 and gene-AC1VVY_RS15700.
- H+ + H2CO3 + Cyanate ⇌ CO2 + Carbamate in the cytosol. Cyanate C-N-lyase (EC 4.2.1.104), encoded by gene-AC1VVY_RS08235.
- 2 H+ + Carbamate → CO2 + NH3 in the cytosol. carbamate hydro-lyase (EC 3.5.1.110, 4.2.1.104), encoded by gene-AC1VVY_RS08235.

Genes: gene-AC1VVY_RS15695, gene-AC1VVY_RS15700, gene-AC1VVY_RS08235, gene-AC1VVY_RS08240, gene-AC1VVY_RS01170, gene-AC1VVY_RS04215, gene-AC1VVY_RS24330